SRR9206196.asm1 (Gibbons-Lab/2021_microbiome_course_data): Transport, Outer Membrane
Organism: an organism or community that the file does not name
22 reactions and 7 genes.
The model file names no subsystems; reactions are grouped by the subsystem or pathway that their identifiers have in BiGG, VMH, KEGG or MetaCyc, so a group may be only a fragment of its pathway.

1. 1,4-alpha-D-glucan transport via diffusion (extracellular to periplasm) irreversible, EC 2.4.1.161
   1,4-alpha-D-glucan [extracellular space] -> 1,4-alpha-D-glucan [periplasm]

2. Ampicilin transport  extracellular
   Ampicillin [extracellular space] <-> Ampicillin [periplasm]

3. L Carnosine transport via diffusion  extracellular to periplasm
   L-Carnosine [extracellular space] <-> L-Carnosine [periplasm]

4. Chloramphenicol transport via TolC system
   Chloramphenicol [periplasm] + H+ [periplasm] -> Chloramphenicol [extracellular space] + H+ [cytosol]
   Genes: k141_251_493 or (k141_251_71 and k141_276_47) or (k141_251_71 and k141_276_45 and k141_324_119)

5. Deoxyadenosine transport via diffusion (extracellular to periplasm)
   Deoxyadenosine [extracellular space] <-> Deoxyadenosine [periplasm]

6. Deoxycytidine transport via diffusion (extracellular to periplasm)
   Deoxycytidine [extracellular space] <-> Deoxycytidine [periplasm]

7. Doxorubicin transport via TolC system
   Doxorubicin [periplasm] + H+ [periplasm] -> Doxorubicin [extracellular space] + H+ [cytosol]
   Genes: k141_251_71 and k141_276_47

8. Deoxyuridine transport via diffusion (extracellular to periplasm)
   Deoxyuridine [extracellular space] <-> Deoxyuridine [periplasm]

9. Ferric-dicitrate transport via ton system (extracellular)
   Fe(III)dicitrate [extracellular space] + H+ [periplasm] -> Fe(III)dicitrate [periplasm] + H+ [cytosol]
   Genes: k141_271_131

10. Fe-enterobactin transport via ton system (extracellular)
   Fe-enterobactin [extracellular space] + H+ [periplasm] -> Fe-enterobactin [periplasm] + H+ [cytosol]
   Genes: k141_271_131

11. Fusidic acid transport via TolC system
   Fusidic acid [periplasm] + H+ [periplasm] -> Fusidic acid [extracellular space] + H+ [cytosol]
   Genes: k141_251_71 and k141_276_47

12. Inosine transport via diffusion (extracellular to periplasm)
   Inosine [extracellular space] <-> Inosine [periplasm]

13. M xylene  outer membrane porin transport
   M-Xylene [extracellular space] <-> M-Xylene [periplasm]

14. Pentasulfonate transport via diffusion  extracellular to periplasm
   Pentanesulfonate [extracellular space] <-> Pentanesulfonate [periplasm]

15. Heme ton dependend transport system  extracellular to periplasm
   H+ [periplasm] + Protoheme [extracellular space] -> H+ [cytosol] + Protoheme [periplasm]
   Genes: k141_251_399

16. P xylene  outer membrane porin transport
   P-methyltoluene [extracellular space] <-> P-methyltoluene [periplasm]

17. Salmochelin S4 Fe III transport via ton system extracellular
   H+ [periplasm] + Salmochelin-S4-Fe-III [extracellular space] -> H+ [cytosol] + Salmochelin-S4-Fe-III [periplasm]
   Genes: k141_251_399

18. Trinitrotoluene transport via diffusion  extracellular to periplasm  irreversible
   2 4 6 Trinitrotoluene [extracellular space] -> 2 4 6 Trinitrotoluene [periplasm]

19. Toluene  outer membrane porin transport
   Toluene [extracellular space] <-> Toluene [periplasm]

20. Tetracycline transport via TolC system
   H+ [periplasm] + Tetracycline [periplasm] -> H+ [cytosol] + Tetracycline [extracellular space]
   Genes: k141_251_493 or (k141_251_71 and k141_276_47) or (k141_251_71 and k141_276_45 and k141_324_119)

21. Novobiocin transport via diffusion (extracellular to periplasm)
   Novobiocin [extracellular space] <-> Novobiocin [periplasm]
   Genes: none (spontaneous)

22. Novobiocin transport via TolC system
   H+ [periplasm] + Novobiocin [periplasm] -> H+ [cytosol] + Novobiocin [extracellular space]
   Genes: k141_251_71 and k141_276_47

Genes: k141_251_493, k141_251_71, k141_276_47, k141_276_45, k141_324_119, k141_271_131, k141_251_399